One subsystem of 655813.19 (emmamglass/ProbioticsAndWomensHealth), a genome-scale metabolic model of Streptococcus oralis ATCC 35037: 3 reactions and 4 genes.
The model file names no subsystems; reactions are grouped by the subsystem or pathway that their identifiers have in BiGG, VMH, KEGG or MetaCyc, so a group may be only a fragment of its pathway.
Identifiers like stv:V470_02430 are KEGG genes, often of other species, which seem to stand in for this genome's matching genes.

1. ALAR, EC 5.1.1.1
   L-Alanine <=> D-Alanine  (cytosol)
   Genes: stv:V470_02430

2. ALAALAr, EC 6.3.2.4
   2 D-Alanine + ATP => Ala-Ala + ADP + Phosphate + H+  (cytosol)
   Genes: std:SPPN_08130

3. D-Alanine:poly(ribitol phosphate) ligase (AMP-forming), EC 6.1.1.13
   (Ribitol phosphate)n + ATP + D-Alanine <=> O-D-Alanyl-poly(ribitol phosphate) + PPi + AMP + H+  (cytosol)
   Genes: stv:V470_09520 or stv:V470_09510

Genes: std:SPPN_08130, stv:V470_09520, stv:V470_09510, stv:V470_02430

Subsystem: D-Alanine metabolism